Vitamin B6 metabolism in Rikenellaceae nov ERR2221110
Subsystem of AGORA2 Rikenellaceae nov ERR2221110, a genome-scale metabolic model of Rikenellaceae nov ERR2221110, version 2.01. It holds 10 reactions and 7 genes.

- D-Erythrose 4-phosphate + Water + Nicotinamide adenine dinucleotide <=> 4-Phospho-D-erythronate + 2 proton + Nicotinamide adenine dinucleotide - reduced in the cytosol. Erythrose 4-phosphate dehydrogenase (EC 1.2.1.72), encoded by ERR2221110.contigs.RAST.CDS.1523.
- 4-Phospho-D-erythronate + Nicotinamide adenine dinucleotide <=> proton + Nicotinamide adenine dinucleotide - reduced + 2-Oxo-3-hydroxy-4-phosphobutanoate in the cytosol. Erythronate 4-phosphate (4per) dehydrogenase (EC 1.1.1.290), encoded by ERR2221110.contigs.RAST.CDS.848.
- L-glutamate + 2-Oxo-3-hydroxy-4-phosphobutanoate <=> 2-Oxoglutarate + O-Phospho-4-hydroxy-L-threonine in the cytosol. O-Phospho-4-hydroxy-L-threonine:2-oxoglutarate aminotransferase (EC 2.6.1.52), encoded by ERR2221110.contigs.RAST.CDS.1757.
- Water + O-Phospho-4-hydroxy-L-threonine => 4-Hydroxy-L-threonine + hydrogenphosphate in the cytosol. 4-Hydroxy-L-threonine synthase (EC 4.2.3.1), encoded by ERR2221110.contigs.RAST.CDS.1939.
- 1-deoxy-D-xylulose 5-phosphate + Nicotinamide adenine dinucleotide + O-Phospho-4-hydroxy-L-threonine => Carbon dioxide + 2 Water + proton + Nicotinamide adenine dinucleotide - reduced + Pyridoxine 5-phosphate + hydrogenphosphate in the cytosol. Pyridoxine 5-phosphate synthase (EC 2.6.99.2), no gene assigned.
- O2 + Pyridoxine 5-phosphate => Hydrogen peroxide + Pyridoxal 5-phosphate in the cytosol. Pyridoxine 5-Phosphate Oxidase (EC 1.4.3.5), encoded by ERR2221110.contigs.RAST.CDS.624.
- Nicotinamide adenine dinucleotide + Pyridoxine 5-phosphate => proton + Nicotinamide adenine dinucleotide - reduced + Pyridoxal 5-phosphate in the cytosol. pyridoxine 5-phosphate oxidase (anaerboic (EC 1.4.3.5), no gene assigned.
- Nicotinamide adenine dinucleotide + O-Phospho-4-hydroxy-L-threonine <=> 2-Amino-3-oxo-4-phosphonooxybutyrate + proton + Nicotinamide adenine dinucleotide - reduced in the cytosol. NAD-dependent threonine 4-phosphate dehydrogenase (EC 1.1.1.262), encoded by ERR2221110.contigs.RAST.CDS.941.
- 3-Amino-2-oxopropyl phosphate + 1-deoxy-D-xylulose 5-phosphate => 2 Water + proton + Pyridoxine 5-phosphate + hydrogenphosphate in the cytosol. pyridoxine 5-phosphate synthase (EC 2.6.99.2), encoded by ERR2221110.contigs.RAST.CDS.2540.
- Water + O2 + Pyridoxamine 5-phosphate => Hydrogen peroxide + Ammonium + Pyridoxal 5-phosphate in the cytosol. Pyridoxamine 5-Phosphate Oxidase (EC 1.4.3.5), encoded by ERR2221110.contigs.RAST.CDS.624.